Oxidative Phosphorylation in Escherichia coli str. K-12 substr. MG1655
Subsystem of HMBS (BioSystemsUM/BioISO), a genome-scale metabolic model of Escherichia coli str. K-12 substr. MG1655. It holds 52 reactions and 99 genes.

1. ATP synthase (four protons for one ATP) (periplasm), EC 3.6.3.14
   ADP [cytoplasm] + Phosphate [cytoplasm] + 4 H+ [periplasm] ⇌ ATP [cytoplasm] + 3 H+ [cytoplasm] + H2O [cytoplasm]
   Genes: ((atpF [b3736] and atpE [b3737] and atpB [b3738]) and (atpC [b3731] and atpD [b3732] and atpG [b3733] and atpA [b3734] and atpH [b3735]) and atpI [b3739]) or ((atpF [b3736] and atpE [b3737] and atpB [b3738]) and (atpC [b3731] and atpD [b3732] and atpG [b3733] and atpA [b3734] and atpH [b3735]))

2. gamma-butyrobetainyl-CoA: carnitine CoA transferase, EC 2.8.3.21
   gamma-butyrobetainyl-CoA + L-Carnitine ⇌ L-Carnitinyl-CoA + gamma-butyrobetaine  (cytoplasm)
   Genes: caiB [b0038]

3. carnitine-CoA racemase, EC 5.1.1
   L-Carnitinyl-CoA ⇌ D-carnitinyl-CoA  (cytoplasm)
   Genes: caiD [b0036]

4. crotonobetainyl-CoA: carnitine CoA transferase, EC 2.8.3.21
   L-Carnitine + crotonobetainyl-CoA ⇌ L-Carnitinyl-CoA + crotonobetaine  (cytoplasm)
   Genes: caiB [b0038]

5. Carnityl-CoA dehydratse, EC 4.2.1.149
   L-Carnitinyl-CoA ⇌ crotonobetainyl-CoA + H2O  (cytoplasm)
   Genes: caiD [b0036]

6. Crotonobetaine-CoA Ligase
   ATP + Coenzyme A + crotonobetaine → ADP + crotonobetainyl-CoA + Phosphate  (cytoplasm)
   Genes: caiC [b0037]

7. Carnitine-CoA Ligase
   ATP + Coenzyme A + L-Carnitine → ADP + L-Carnitinyl-CoA + Phosphate  (cytoplasm)
   Genes: caiC [b0037]

8. D-Carnitine-CoA Ligase
   ATP + Coenzyme A + D-Carnitine → ADP + D-carnitinyl-CoA + Phosphate  (cytoplasm)
   Genes: caiC [b0037]

9. cytochrome oxidase bd (ubiquinol-8: 2 protons) (periplasm)
   2 H+ [cytoplasm] + 0.5 O2 [cytoplasm] + Ubiquinol-8 [cytoplasm] → H2O [cytoplasm] + Ubiquinone-8 [cytoplasm] + 2 H+ [periplasm]
   Genes: (appC [b0978] and appB [b0979]) or (cydA [b0733] and cydB [b0734])

10. cytochrome oxidase bo3 (ubiquinol-8: 4 protons) (periplasm)
   4 H+ [cytoplasm] + 0.5 O2 [cytoplasm] + Ubiquinol-8 [cytoplasm] → H2O [cytoplasm] + Ubiquinone-8 [cytoplasm] + 4 H+ [periplasm]
   Genes: cyoD [b0429] and cyoC [b0430] and cyoB [b0431] and cyoA [b0432]

11. formate dehydrogenase (quinone-8) (periplasm), EC 1.2.2.1
   2 H+ [cytoplasm] + Ubiquinone-8 [cytoplasm] + Formate [periplasm] → Ubiquinol-8 [cytoplasm] + CO2 [periplasm] + H+ [periplasm]
   Genes: (fdoI [b3892] and fdoH [b3893] and fdoG [b3894]) or (fdnG [b1474] and fdnH [b1475] and fdnI [b1476])

12. glycerol-3-phosphate dehydrogenase (ubiquinone-8), EC 1.1.99.5
   Glycerol 3-phosphate + Ubiquinone-8 → Dihydroxyacetone phosphate + Ubiquinol-8  (cytoplasm)
   Genes: (glpA [b2241] and glpB [b2242] and glpC [b2243]) or glpD [b3426]

13. Glucose dehydrogenase (ubiquinone-8 as acceptor) (periplasm)
   Ubiquinone-8 [cytoplasm] + D-Glucose [periplasm] + H2O [periplasm] → Ubiquinol-8 [cytoplasm] + D-Gluconate [periplasm] + H+ [periplasm]
   Genes: gcd [b0124] or yliI [b0837]

14. hydrogenase (ubiquinone-8: 2 protons) (periplasm), EC 1.18.99.1
   2 H+ [cytoplasm] + H2 [cytoplasm] + Ubiquinone-8 [cytoplasm] → Ubiquinol-8 [cytoplasm] + 2 H+ [periplasm]
   Genes: (hyaA [b0972] and hyaB [b0973] and hyaC [b0974]) or (hybC [b2994] and hybB [b2995] and hybA [b2996] and hybO [b2997]) or (hycG [b2719] and hycF [b2720] and hycE [b2721] and hycD [b2722] and hycC [b2723] and hycB [b2724])

15. L-Lactate dehydrogenase (ubiquinone), EC 1.1.2.3
   L-Lactate + Ubiquinone-8 → Pyruvate + Ubiquinol-8  (cytoplasm)
   Genes: lldD [b3605] or (ykgE [b0306] and ykgF [b0307] and ykgG [b0308])

16. pyruvate oxidase, EC 1.2.2.2
   H2O + Pyruvate + Ubiquinone-8 → Acetate + CO2 + Ubiquinol-8  (cytoplasm)
   Genes: poxB [b0871]

17. D-lactate dehydrogenase, EC 1.1.2.4
   D-Lactate + Ubiquinone-8 → Pyruvate + Ubiquinol-8  (cytoplasm)
   Genes: dld [b2133]

18. NADH dehydrogenase (ubiquinone-8 & 3 protons) (periplasm), EC 1.6.5.3
   4 H+ [cytoplasm] + Nicotinamide adenine dinucleotide - reduced [cytoplasm] + Ubiquinone-8 [cytoplasm] → Nicotinamide adenine dinucleotide [cytoplasm] + Ubiquinol-8 [cytoplasm] + 3 H+ [periplasm]
   Genes: nuoN [b2276] and nuoM [b2277] and nuoL [b2278] and nuoK [b2279] and nuoJ [b2280] and nuoI [b2281] and nuoH [b2282] and nuoG [b2283] and nuoF [b2284] and nuoE [b2285] and nuoC [b2286] and nuoB [b2287] and nuoA [b2288]

19. NADH dehydrogenase (ubiquinone-8 ), EC 1.6.5.3
   H+ + Nicotinamide adenine dinucleotide - reduced + Ubiquinone-8 → Nicotinamide adenine dinucleotide + Ubiquinol-8  (cytoplasm)
   Genes: ndh [b1109]

20. NADPH Quinone Reductase (Ubiquinone-8), EC 1.6.99.6
   H+ + Nicotinamide adenine dinucleotide phosphate - reduced + Ubiquinone-8 → Nicotinamide adenine dinucleotide phosphate + Ubiquinol-8  (cytoplasm)
   Genes: mdaB [b3028]

21. NAD transhydrogenase, EC 1.6.1.1, 1.6.1.2, 1.6.1.3
   Nicotinamide adenine dinucleotide + Nicotinamide adenine dinucleotide phosphate - reduced → Nicotinamide adenine dinucleotide - reduced + Nicotinamide adenine dinucleotide phosphate  (cytoplasm)
   Genes: sthA [b3962] or (pntB [b1602] and pntA [b1603])

22. Nitrate reductase (Ubiquinol-8) (periplasm), EC 1.7.99.4
   2 H+ [cytoplasm] + Nitrate [cytoplasm] + Ubiquinol-8 [cytoplasm] → H2O [cytoplasm] + Nitrite [cytoplasm] + Ubiquinone-8 [cytoplasm] + 2 H+ [periplasm]
   Genes: (narV [b1465] and narW [b1466] and narY [b1467] and narZ [b1468]) or (narG [b1224] and narH [b1225] and narJ [b1226] and narI [b1227])

23. nitrite Reductase (NADH), EC 1.7.1.15, 1.7.1.4
   5 H+ + 3 Nicotinamide adenine dinucleotide - reduced + Nitrite → 2 H2O + 3 Nicotinamide adenine dinucleotide + Ammonium  (cytoplasm)
   Genes: nirB [b3365] and nirD [b3366]

24. polyphosphate kinase, EC 2.7.4.1
   ATP + Diphosphate ⇌ ADP + Inorganic triphosphate  (cytoplasm)
   Genes: ppk [b2501]

25. polyphosphate kinase, EC 2.7.4.1
   ATP + Phosphate ⇌ ADP + Diphosphate  (cytoplasm)
   Genes: ppk [b2501]

26. quinol monooxygenase (Ubiquinol-8)
   2 O2 + Ubiquinol-8 → 2 H+ + 2 Superoxide anion + Ubiquinone-8  (cytoplasm)
   Genes: ygiN [b3029]

27. succinate dehydrogenase (irreversible), EC 1.3.99.1
   Ubiquinone-8 + Succinate → Fumarate + Ubiquinol-8  (cytoplasm)
   Genes: sdhC [b0721] and sdhD [b0722] and sdhA [b0723] and sdhB [b0724]

28. NAD(P) transhydrogenase (periplasm), EC 1.6.1.1
   Nicotinamide adenine dinucleotide - reduced [cytoplasm] + Nicotinamide adenine dinucleotide phosphate [cytoplasm] + 2 H+ [periplasm] → 2 H+ [cytoplasm] + Nicotinamide adenine dinucleotide [cytoplasm] + Nicotinamide adenine dinucleotide phosphate - reduced [cytoplasm]
   Genes: pntB [b1602] and pntA [b1603]

29. thioredoxin reductase (NADPH), EC 1.8.1.9
   H+ + Nicotinamide adenine dinucleotide phosphate - reduced + Oxidized thioredoxin → Nicotinamide adenine dinucleotide phosphate + Reduced thioredoxin  (cytoplasm)
   Genes: (trxA [b3781] and trxB [b0888]) or (trxB [b0888] and trxC [b2582])

30. cytochrome oxidase bd (menaquinol-8: 2 protons) (periplasm)
   2 H+ [cytoplasm] + Menaquinol 8 [cytoplasm] + 0.5 O2 [cytoplasm] → H2O [cytoplasm] + Menaquinone 8 [cytoplasm] + 2 H+ [periplasm]
   Genes: appC [b0978] and appB [b0979]

31. Formate Dehydrogenase (menaquinone-8) (periplasm), EC 1.2.2.1
   2 H+ [cytoplasm] + Menaquinone 8 [cytoplasm] + Formate [periplasm] → Menaquinol 8 [cytoplasm] + CO2 [periplasm] + H+ [periplasm]
   Genes: (fdnG [b1474] and fdnH [b1475] and fdnI [b1476]) or (fdoI [b3892] and fdoH [b3893] and fdoG [b3894])

32. Dimethyl sulfoxide reductase (Menaquinol 8)
   Dimethyl sulfoxide + Menaquinol 8 → Dimethyl sulfide + H2O + Menaquinone 8  (cytoplasm)
   Genes: (ynfE [b1587] and ynfF [b1588] and ynfG [b1589] and ynfH [b1590]) or (dmsA [b0894] and dmsB [b0895] and dmsC [b0896])

33. glycerol-3-phosphate dehydrogenase (menaquinone-8), EC 1.1.99.5
   Glycerol 3-phosphate + Menaquinone 8 → Dihydroxyacetone phosphate + Menaquinol 8  (cytoplasm)
   Genes: glpA [b2241] and glpB [b2242] and glpC [b2243]

34. Dimethyl sulfoxide reductase (Menaquinol 8) (periplasm)
   Menaquinol 8 [cytoplasm] + Dimethyl sulfoxide [periplasm] → Menaquinone 8 [cytoplasm] + Dimethyl sulfide [periplasm] + H2O [periplasm]
   Genes: torZ [b1872] and torY [b1873]

35. Hydrogenase (menaquinone8: 2 protons) (periplasm), EC 1.18.99.1
   2 H+ [cytoplasm] + H2 [cytoplasm] + Menaquinone 8 [cytoplasm] → Menaquinol 8 [cytoplasm] + 2 H+ [periplasm]
   Genes: (hyaA [b0972] and hyaB [b0973] and hyaC [b0974]) or (hybC [b2994] and hybB [b2995] and hybA [b2996] and hybO [b2997])

36. Nitrate reductase (Menaquinol-8) (periplasm)
   2 H+ [cytoplasm] + Menaquinol 8 [cytoplasm] + Nitrate [cytoplasm] → H2O [cytoplasm] + Menaquinone 8 [cytoplasm] + Nitrite [cytoplasm] + 2 H+ [periplasm]
   Genes: (narV [b1465] and narW [b1466] and narY [b1467] and narZ [b1468]) or (narG [b1224] and narH [b1225] and narJ [b1226] and narI [b1227])

37. L-Lactate dehydrogenase (menaquinone), EC 1.1.2.3
   L-Lactate + Menaquinone 8 → Menaquinol 8 + Pyruvate  (cytoplasm)
   Genes: lldD [b3605] or (ykgE [b0306] and ykgF [b0307] and ykgG [b0308])

38. quinol monooxygenase (menaquinol 8)
   Menaquinol 8 + 2 O2 → 2 H+ + Menaquinone 8 + 2 Superoxide anion  (cytoplasm)
   Genes: ygiN [b3029]

39. NADH dehydrogenase (menaquinone-8 & 0 protons), EC 1.6.5.3
   H+ + Menaquinone 8 + Nicotinamide adenine dinucleotide - reduced → Menaquinol 8 + Nicotinamide adenine dinucleotide  (cytoplasm)
   Genes: ndh [b1109]

40. Trimethylamine N-oxide reductase (menaquinol 8)
   H+ + Menaquinol 8 + Trimethylamine N-oxide → H2O + Menaquinone 8 + trimethylamine  (cytoplasm)
   Genes: (dmsA [b0894] and dmsB [b0895] and dmsC [b0896]) or (ynfE [b1587] and ynfF [b1588] and ynfG [b1589] and ynfH [b1590])

41. NADH dehydrogenase (menaquinone-8 & 3 protons) (periplasm), EC 1.6.5.3
   4 H+ [cytoplasm] + Menaquinone 8 [cytoplasm] + Nicotinamide adenine dinucleotide - reduced [cytoplasm] → Menaquinol 8 [cytoplasm] + Nicotinamide adenine dinucleotide [cytoplasm] + 3 H+ [periplasm]
   Genes: nuoN [b2276] and nuoM [b2277] and nuoL [b2278] and nuoK [b2279] and nuoJ [b2280] and nuoI [b2281] and nuoH [b2282] and nuoG [b2283] and nuoF [b2284] and nuoE [b2285] and nuoC [b2286] and nuoB [b2287] and nuoA [b2288]

42. Trimethylamine N-oxide reductase (menaquinol 8) (periplasm)
   Menaquinol 8 [cytoplasm] + H+ [periplasm] + Trimethylamine N-oxide [periplasm] → Menaquinone 8 [cytoplasm] + H2O [periplasm] + trimethylamine [periplasm]
   Genes: (torC [b0996] and torA [b0997]) or (torZ [b1872] and torY [b1873])

43. NADPH Quinone Reductase (Menaquinone-8), EC 1.6.99.6
   H+ + Menaquinone 8 + Nicotinamide adenine dinucleotide phosphate - reduced → Menaquinol 8 + Nicotinamide adenine dinucleotide phosphate  (cytoplasm)
   Genes: mdaB [b3028]

44. Dimethyl sulfoxide reductase (Demethylmenaquinol 8)
   2-Demethylmenaquinol 8 + Dimethyl sulfoxide → 2-Demethylmenaquinone 8 + Dimethyl sulfide + H2O  (cytoplasm)
   Genes: dmsA [b0894] and dmsB [b0895] and dmsC [b0896]

45. glycerol-3-phosphate dehydrogenase (demethylmenaquinone-8), EC 1.1.99.5
   2-Demethylmenaquinone 8 + Glycerol 3-phosphate → 2-Demethylmenaquinol 8 + Dihydroxyacetone phosphate  (cytoplasm)
   Genes: glpA [b2241] and glpB [b2242] and glpC [b2243]

46. Dimethyl sulfoxide reductase (Demethylmenaquinol 8) (periplasm)
   2-Demethylmenaquinol 8 [cytoplasm] + Dimethyl sulfoxide [periplasm] → 2-Demethylmenaquinone 8 [cytoplasm] + Dimethyl sulfide [periplasm] + H2O [periplasm]
   Genes: torZ [b1872] and torY [b1873]

47. Hydrogenase (Demethylmenaquinone-8: 2 protons) (periplasm), EC 1.18.99.1
   2-Demethylmenaquinone 8 [cytoplasm] + 2 H+ [cytoplasm] + H2 [cytoplasm] → 2-Demethylmenaquinol 8 [cytoplasm] + 2 H+ [periplasm]
   Genes: (hyaA [b0972] and hyaB [b0973] and hyaC [b0974]) or (hybC [b2994] and hybB [b2995] and hybA [b2996] and hybO [b2997])

48. Trimethylamine N-oxide reductase (demethylmenaquinol 8)
   2-Demethylmenaquinol 8 + H+ + Trimethylamine N-oxide → 2-Demethylmenaquinone 8 + H2O + trimethylamine  (cytoplasm)
   Genes: dmsA [b0894] and dmsB [b0895] and dmsC [b0896]

49. NADH dehydrogenase (demethylmenaquinone-8 & 3 protons) (periplasm), EC 1.6.5.3
   2-Demethylmenaquinone 8 [cytoplasm] + 4 H+ [cytoplasm] + Nicotinamide adenine dinucleotide - reduced [cytoplasm] → 2-Demethylmenaquinol 8 [cytoplasm] + Nicotinamide adenine dinucleotide [cytoplasm] + 3 H+ [periplasm]
   Genes: nuoN [b2276] and nuoM [b2277] and nuoL [b2278] and nuoK [b2279] and nuoJ [b2280] and nuoI [b2281] and nuoH [b2282] and nuoG [b2283] and nuoF [b2284] and nuoE [b2285] and nuoC [b2286] and nuoB [b2287] and nuoA [b2288]

50. Trimethylamine N-oxide reductase (demethylmenaquinol 8) (periplasm)
   2-Demethylmenaquinol 8 [cytoplasm] + H+ [periplasm] + Trimethylamine N-oxide [periplasm] → 2-Demethylmenaquinone 8 [cytoplasm] + H2O [periplasm] + trimethylamine [periplasm]
   Genes: (torC [b0996] and torA [b0997]) or (torZ [b1872] and torY [b1873])

51. NADH dehydrogenase (demethylmenaquinone-8 & 0 protons), EC 1.6.5.3
   2-Demethylmenaquinone 8 + H+ + Nicotinamide adenine dinucleotide - reduced → 2-Demethylmenaquinol 8 + Nicotinamide adenine dinucleotide  (cytoplasm)
   Genes: ndh [b1109]

52. NADPH Quinone Reductase (2-Demethylmenaquinone-8), EC 1.6.99.6
   2-Demethylmenaquinone 8 + H+ + Nicotinamide adenine dinucleotide phosphate - reduced → 2-Demethylmenaquinol 8 + Nicotinamide adenine dinucleotide phosphate  (cytoplasm)
   Genes: mdaB [b3028]